Calvin-Benson cycle in an organism or community that the file does not name
Subsystem of Model Exported from COBRA Toolbox (emilpaulitz/PCM), a genome-scale metabolic model of an organism or community that the file does not name. It holds 67 reactions and 28 genes.

1. (S)-malate:NAD+ oxidoreductase (decarboxylating) (R00214), EC 1.1.1.38, 1.1.1.39
   Malate + NAD+ + 0.446751 prot_standard => NADH + Pyruvate + CO2, carbon dioxide  (chloroplast)
   Rhea 12653, 12654; KEGG R00214; MetaNetX MNXR101446
   Note: Imported from aragem model, gpr from Uniprot

2. RuBisCO (RBC_h_EXP_1), EC 4.1.1.39
   H2O, water + Ribulose 1,5-bisphosphate + CO2, carbon dioxide + 1.14905 prot_G00312 + 3.0458 prot_G01711 => 2 H+, proton + 2 3-Phosphoglycerate + rubisco carboxylation/oxygenation constraint  (chloroplast)
   Genes: ATTaz_0_CG10450 and ATTaz_0_1G58910
   Rhea 23124, 23125; KEGG R00024; MetaNetX MNXR191185

3. (S)-malate:NADP+ oxidoreductase (reversible) (R00343_REV), EC 1.1.1.82
   NADPH + Oxaloacetate + H+, proton + 0.00736568 prot_G01412 => NADP+ + Malate  (chloroplast)
   Genes: ATTaz_0_5G56830
   Rhea 10824, 10825; KEGG R00343; MetaNetX MNXR101444

4. (S)-malate:NADP+ oxidoreductase (R00343), EC 1.1.1.82
   NADP+ + Malate + 0.00736568 prot_G01412 => NADPH + Oxaloacetate + H+, proton  (chloroplast)
   Genes: ATTaz_0_5G56830
   Rhea 10824, 10825; KEGG R00343; MetaNetX MNXR101444

5. phosphate:oxaloacetate carboxy-lyase (adding phosphate;phosphoenolpyruvate-forming) (R00345), EC 4.1.1.31
   Orthophosphate + Oxaloacetate + H+, proton + 0.446751 prot_standard => H2O, water + Phosphoenolpyruvate + CO2, carbon dioxide  (chloroplast)
   KEGG R00345; MetaNetX MNXR103096
   Note: Imported from aragem model, gpr from Uniprot

6. D-Fructose-1,6-bisphosphate 1-phosphohydrolase (R00762), EC 3.1.3.11
   H2O, water + Fructose 1,6-bisphosphate + 4.18011 prot_G00846 => Orthophosphate + 2 H+, proton + D-Fructose 6-phosphate  (chloroplast)
   Genes: ATTaz_0_3G49580
   Rhea 11064, 11065; KEGG R00762; MetaNetX MNXR147046

7. D-glyceraldehyde-3-phosphate:NAD+ oxidoreductase (phosphorylating) (reversible) (R01061_REV_EXP_1), EC 1.2.1.12, 1.2.1.59
   NADH + H+, proton + 3-Phospho-D-glyceroyl phosphate + 0.140667 prot_G00033 => Orthophosphate + Glyceraldehyde 3-phosphate + NAD+  (chloroplast)
   Genes: ATTaz_0_1G24780
   Rhea 10300, 10301; KEGG R01061; MetaNetX MNXR191943

8. D-glyceraldehyde-3-phosphate aldose-ketose-isomerase (R01015), EC 5.3.1.1
   Glyceraldehyde 3-phosphate + 0.00227774 prot_G00487 => glycerone phosphate  (chloroplast)
   Genes: ATTaz_0_2G21080
   Rhea 18585, 18586; KEGG R01015; MetaNetX MNXR146574

9. D-glyceraldehyde-3-phosphate aldose-ketose-isomerase (reversible) (R01015_REV), EC 5.3.1.1
   glycerone phosphate + 0.00711163 prot_G00487 => Glyceraldehyde 3-phosphate  (chloroplast)
   Genes: ATTaz_0_2G21080
   Rhea 18585, 18586; KEGG R01015; MetaNetX MNXR146574

10. D-glyceraldehyde-3-phosphate:NAD+ oxidoreductase (phosphorylating) (R01061_EXP_1), EC 1.2.1.12, 1.2.1.59
   Orthophosphate + Glyceraldehyde 3-phosphate + NAD+ + 0.0862292 prot_G00033 => NADH + H+, proton + 3-Phospho-D-glyceroyl phosphate  (chloroplast)
   Genes: ATTaz_0_1G24780
   Rhea 10300, 10301; KEGG R01061; MetaNetX MNXR191943

11. D-glyceraldehyde-3-phosphate:NAD+ oxidoreductase (phosphorylating) (reversible) (R01061_REV_EXP_2), EC 1.2.1.12, 1.2.1.59
   NADH + H+, proton + 3-Phospho-D-glyceroyl phosphate + 0.140475 prot_G00255 => Orthophosphate + Glyceraldehyde 3-phosphate + NAD+  (chloroplast)
   Genes: ATTaz_0_1G70600
   Rhea 10300, 10301; KEGG R01061; MetaNetX MNXR191943

12. D-glyceraldehyde-3-phosphate:NAD+ oxidoreductase (phosphorylating) (R01061_EXP_2), EC 1.2.1.12, 1.2.1.59
   Orthophosphate + Glyceraldehyde 3-phosphate + NAD+ + 0.0861111 prot_G00255 => NADH + H+, proton + 3-Phospho-D-glyceroyl phosphate  (chloroplast)
   Genes: ATTaz_0_1G70600
   Rhea 10300, 10301; KEGG R01061; MetaNetX MNXR191943

13. D-glyceraldehyde-3-phosphate:NADP+ oxidoreductase (phosphorylating) (R01063_EXP_1), EC 1.2.1.13, 1.2.1.59
   NADPH + H+, proton + 3-Phospho-D-glyceroyl phosphate + 0.0234215 prot_G00710 => NADP+ + Orthophosphate + Glyceraldehyde 3-phosphate  (chloroplast)
   Genes: ATTaz_0_3G35680
   Rhea 10296, 10297; KEGG R01063; MetaNetX MNXR191945

14. D-Fructose 6-phosphate:D-glyceraldehyde-3-phosphate glycolaldehyde transferase (R01067_EXP_1), EC 2.2.1.1
   D-Fructose 6-phosphate + Glyceraldehyde 3-phosphate + 0.173458 prot_G00543 => 2 H+, proton + Xylulose 5-phosphate + Erythrose 4-phosphate  (chloroplast)
   Genes: ATTaz_0_2G44220
   Rhea 27626, 27627; KEGG R01067; MetaNetX MNXR106812

15. D-glyceraldehyde-3-phosphate:NADP+ oxidoreductase (phosphorylating) (R01063_EXP_2), EC 1.2.1.13, 1.2.1.59
   NADPH + H+, proton + 3-Phospho-D-glyceroyl phosphate + 0.0262483 prot_G00079 + 0.0236118 prot_G00165 => NADP+ + Orthophosphate + Glyceraldehyde 3-phosphate  (chloroplast)
   Genes: ATTaz_0_1G21580 and ATTaz_0_1G41430
   Rhea 10296, 10297; KEGG R01063; MetaNetX MNXR191945

16. D-Fructose 6-phosphate:D-glyceraldehyde-3-phosphate glycolaldehyde transferase (R01067_EXP_2), EC 2.2.1.1
   D-Fructose 6-phosphate + Glyceraldehyde 3-phosphate + 0.173354 prot_G00772 => 2 H+, proton + Xylulose 5-phosphate + Erythrose 4-phosphate  (chloroplast)
   Genes: ATTaz_0_3G55900
   Rhea 27626, 27627; KEGG R01067; MetaNetX MNXR106812

17. D-glyceraldehyde-3-phosphate:NADP+ oxidoreductase (phosphorylating) (R01063_EXP_3), EC 1.2.1.13, 1.2.1.59
   NADPH + H+, proton + 3-Phospho-D-glyceroyl phosphate + 0.0236118 prot_G00165 + 0.0234215 prot_G00710 => NADP+ + Orthophosphate + Glyceraldehyde 3-phosphate  (chloroplast)
   Genes: ATTaz_0_1G21580 and ATTaz_0_3G35680
   Rhea 10296, 10297; KEGG R01063; MetaNetX MNXR191945

18. D-fructose-1,6-bisphosphate D-glyceraldehyde-3-phosphate-lyase (glycerone-phosphate-forming) (reversible) (R01068_REV_EXP_1), EC 4.1.2.13
   4 H+, proton + glycerone phosphate + Glyceraldehyde 3-phosphate + 1.22417 prot_G00495 => Fructose 1,6-bisphosphate  (chloroplast)
   Genes: ATTaz_0_2G10170
   Rhea 14729, 14730; KEGG R01068; MetaNetX MNXR153519

19. D-fructose-1,6-bisphosphate D-glyceraldehyde-3-phosphate-lyase (glycerone-phosphate-forming) (R01068_EXP_1), EC 4.1.2.13
   Fructose 1,6-bisphosphate + 0.151835 prot_G00495 => 4 H+, proton + glycerone phosphate + Glyceraldehyde 3-phosphate  (chloroplast)
   Genes: ATTaz_0_2G10170
   Rhea 14729, 14730; KEGG R01068; MetaNetX MNXR153519

20. D-glyceraldehyde-3-phosphate:NADP+ oxidoreductase (phosphorylating) (R01063_EXP_4), EC 1.2.1.13, 1.2.1.59
   NADPH + H+, proton + 3-Phospho-D-glyceroyl phosphate + 0.0262483 prot_G00079 + 0.0234215 prot_G00710 => NADP+ + Orthophosphate + Glyceraldehyde 3-phosphate  (chloroplast)
   Genes: ATTaz_0_1G41430 and ATTaz_0_3G35680
   Rhea 10296, 10297; KEGG R01063; MetaNetX MNXR191945

21. D-fructose-1,6-bisphosphate D-glyceraldehyde-3-phosphate-lyase (glycerone-phosphate-forming) (reversible) (R01068_REV_EXP_2), EC 4.1.2.13
   4 H+, proton + glycerone phosphate + Glyceraldehyde 3-phosphate + 1.24118 prot_G00479 => Fructose 1,6-bisphosphate  (chloroplast)
   Genes: ATTaz_0_2G21240
   Rhea 14729, 14730; KEGG R01068; MetaNetX MNXR153519

22. D-fructose-1,6-bisphosphate D-glyceraldehyde-3-phosphate-lyase (glycerone-phosphate-forming) (R01068_EXP_2), EC 4.1.2.13
   Fructose 1,6-bisphosphate + 0.153945 prot_G00479 => 4 H+, proton + glycerone phosphate + Glyceraldehyde 3-phosphate  (chloroplast)
   Genes: ATTaz_0_2G21240
   Rhea 14729, 14730; KEGG R01068; MetaNetX MNXR153519

23. D-Fructose 6-phosphate:D-glyceraldehyde-3-phosphate glycolaldehyde transferase (reversible) (R01067_REV_EXP_1), EC 2.2.1.1
   2 H+, proton + Xylulose 5-phosphate + Erythrose 4-phosphate + 0.173458 prot_G00543 => D-Fructose 6-phosphate + Glyceraldehyde 3-phosphate  (chloroplast)
   Genes: ATTaz_0_2G44220
   Rhea 27626, 27627; KEGG R01067; MetaNetX MNXR106812

24. D-fructose-1,6-bisphosphate D-glyceraldehyde-3-phosphate-lyase (glycerone-phosphate-forming) (reversible) (R01068_REV_EXP_3), EC 4.1.2.13
   4 H+, proton + glycerone phosphate + Glyceraldehyde 3-phosphate + 1.24274 prot_G01180 => Fructose 1,6-bisphosphate  (chloroplast)
   Genes: ATTaz_0_4G45970
   Rhea 14729, 14730; KEGG R01068; MetaNetX MNXR153519

25. D-fructose-1,6-bisphosphate D-glyceraldehyde-3-phosphate-lyase (glycerone-phosphate-forming) (R01068_EXP_3), EC 4.1.2.13
   Fructose 1,6-bisphosphate + 0.154139 prot_G01180 => 4 H+, proton + glycerone phosphate + Glyceraldehyde 3-phosphate  (chloroplast)
   Genes: ATTaz_0_4G45970
   Rhea 14729, 14730; KEGG R01068; MetaNetX MNXR153519

26. D-Fructose 6-phosphate:D-glyceraldehyde-3-phosphate glycolaldehyde transferase (reversible) (R01067_REV_EXP_2), EC 2.2.1.1
   2 H+, proton + Xylulose 5-phosphate + Erythrose 4-phosphate + 0.173354 prot_G00772 => D-Fructose 6-phosphate + Glyceraldehyde 3-phosphate  (chloroplast)
   Genes: ATTaz_0_3G55900
   Rhea 27626, 27627; KEGG R01067; MetaNetX MNXR106812

27. D-xylulose-5-phosphate:thiamin diphosphate glycolaldehydetransferase; (reversible) (R06861_REV_EXP_1), EC 2.2.1.1
   Glyceraldehyde 3-phosphate + alpha,beta-Dihydroxyethyl-TPP + 0.173458 prot_G00543 => ThPP, Thiamine pyrophosphate + 2 H+, proton + Xylulose 5-phosphate  (chloroplast)
   Genes: ATTaz_0_2G44220
   KEGG R06861; MetaNetX MNXR110598

28. D-xylulose-5-phosphate:thiamin diphosphate glycolaldehydetransferase; (R06861_EXP_1), EC 2.2.1.1
   ThPP, Thiamine pyrophosphate + 2 H+, proton + Xylulose 5-phosphate + 0.173458 prot_G00543 => Glyceraldehyde 3-phosphate + alpha,beta-Dihydroxyethyl-TPP  (chloroplast)
   Genes: ATTaz_0_2G44220
   KEGG R06861; MetaNetX MNXR110598

29. D-xylulose-5-phosphate:thiamin diphosphate glycolaldehydetransferase; (reversible) (R06861_REV_EXP_2), EC 2.2.1.1
   Glyceraldehyde 3-phosphate + alpha,beta-Dihydroxyethyl-TPP + 0.173354 prot_G00772 => ThPP, Thiamine pyrophosphate + 2 H+, proton + Xylulose 5-phosphate  (chloroplast)
   Genes: ATTaz_0_3G55900
   KEGG R06861; MetaNetX MNXR110598

30. D-xylulose-5-phosphate:thiamin diphosphate glycolaldehydetransferase; (R06861_EXP_2), EC 2.2.1.1
   ThPP, Thiamine pyrophosphate + 2 H+, proton + Xylulose 5-phosphate + 0.173354 prot_G00772 => Glyceraldehyde 3-phosphate + alpha,beta-Dihydroxyethyl-TPP  (chloroplast)
   Genes: ATTaz_0_3G55900
   KEGG R06861; MetaNetX MNXR110598

31. D-sedoheptulose-7-phosphate:thiamin diphosphate glycolaldehydetransferase (reversible) (R06863_REV_EXP_1), EC 2.2.1.1
   D-Ribose 5-phosphate + alpha,beta-Dihydroxyethyl-TPP + 0.173458 prot_G00543 => ThPP, Thiamine pyrophosphate + 2 H+, proton + Sedoheptulose 7-phosphate  (chloroplast)
   Genes: ATTaz_0_2G44220
   KEGG R06863; MetaNetX MNXR143595

32. D-sedoheptulose-7-phosphate:thiamin diphosphate glycolaldehydetransferase (R06863_EXP_1), EC 2.2.1.1
   ThPP, Thiamine pyrophosphate + 2 H+, proton + Sedoheptulose 7-phosphate + 0.173458 prot_G00543 => D-Ribose 5-phosphate + alpha,beta-Dihydroxyethyl-TPP  (chloroplast)
   Genes: ATTaz_0_2G44220
   KEGG R06863; MetaNetX MNXR143595

33. D-ribose-5-phosphate aldose-ketose-isomerase (R01056), EC 5.3.1.6
   D-Ribose 5-phosphate + 0.000129888 prot_G00831 => Ribulose 5-phosphate  (chloroplast)
   Genes: ATTaz_0_3G13950
   KEGG R01056; MetaNetX MNXR189850

34. D-ribose-5-phosphate aldose-ketose-isomerase (reversible) (R01056_REV), EC 5.3.1.6
   Ribulose 5-phosphate + 0.00196342 prot_G00831 => D-Ribose 5-phosphate  (chloroplast)
   Genes: ATTaz_0_3G13950
   KEGG R01056; MetaNetX MNXR189850

35. D-sedoheptulose-7-phosphate:thiamin diphosphate glycolaldehydetransferase (reversible) (R06863_REV_EXP_2), EC 2.2.1.1
   D-Ribose 5-phosphate + alpha,beta-Dihydroxyethyl-TPP + 0.173354 prot_G00772 => ThPP, Thiamine pyrophosphate + 2 H+, proton + Sedoheptulose 7-phosphate  (chloroplast)
   Genes: ATTaz_0_3G55900
   KEGG R06863; MetaNetX MNXR143595

36. D-sedoheptulose-7-phosphate:thiamin diphosphate glycolaldehydetransferase (R06863_EXP_2), EC 2.2.1.1
   ThPP, Thiamine pyrophosphate + 2 H+, proton + Sedoheptulose 7-phosphate + 0.173354 prot_G00772 => D-Ribose 5-phosphate + alpha,beta-Dihydroxyethyl-TPP  (chloroplast)
   Genes: ATTaz_0_3G55900
   KEGG R06863; MetaNetX MNXR143595

37. Ru5P kinase (Ru5PK_h), EC 2.7.1.19
   Adenosine 5-triphosphate + Ribulose 5-phosphate + 0.0168559 prot_G00158 => Adenosine 5-diphosphate + H+, proton + Ribulose 1,5-bisphosphate  (chloroplast)
   Genes: ATTaz_0_1G38170
   Rhea 19365, 19366; KEGG R01523; MetaNetX MNXR191166

38. ATP:3-phospho-D-glycerate 1-phosphotransferase (reversible) (R01512_REV_EXP_1), EC 2.7.2.3
   Adenosine 5-diphosphate + 3-Phospho-D-glyceroyl phosphate + 0.00425972 prot_G00316 => Adenosine 5-triphosphate + 3-Phosphoglycerate  (chloroplast)
   Genes: ATTaz_0_1G50050
   Rhea 14801, 14802; KEGG R01512; MetaNetX MNXR191159

39. ATP:3-phospho-D-glycerate 1-phosphotransferase (R01512_EXP_1), EC 2.7.2.3
   Adenosine 5-triphosphate + 3-Phosphoglycerate + 0.132418 prot_G00316 => Adenosine 5-diphosphate + 3-Phospho-D-glyceroyl phosphate  (chloroplast)
   Genes: ATTaz_0_1G50050
   Rhea 14801, 14802; KEGG R01512; MetaNetX MNXR191159

40. ATP:3-phospho-D-glycerate 1-phosphotransferase (reversible) (R01512_REV_EXP_2), EC 2.7.2.3
   Adenosine 5-diphosphate + 3-Phospho-D-glyceroyl phosphate + 0.00436922 prot_G00883 => Adenosine 5-triphosphate + 3-Phosphoglycerate  (chloroplast)
   Genes: ATTaz_0_3G21760
   Rhea 14801, 14802; KEGG R01512; MetaNetX MNXR191159

41. ATP:3-phospho-D-glycerate 1-phosphotransferase (R01512_EXP_2), EC 2.7.2.3
   Adenosine 5-triphosphate + 3-Phosphoglycerate + 0.135823 prot_G00883 => Adenosine 5-diphosphate + 3-Phospho-D-glyceroyl phosphate  (chloroplast)
   Genes: ATTaz_0_3G21760
   Rhea 14801, 14802; KEGG R01512; MetaNetX MNXR191159

42. RuBisCO (RBC_h_EXP_10), EC 4.1.1.39
   H2O, water + Ribulose 1,5-bisphosphate + CO2, carbon dioxide + 1.14932 prot_G01348 + 3.0458 prot_G01677 => 2 H+, proton + 2 3-Phosphoglycerate + rubisco carboxylation/oxygenation constraint  (chloroplast)
   Genes: ATTaz_0_CG10660 and ATTaz_0_5G37900
   Rhea 23124, 23125; KEGG R00024; MetaNetX MNXR191185

43. RuBisCO (RBC_h_EXP_11), EC 4.1.1.39
   H2O, water + Ribulose 1,5-bisphosphate + CO2, carbon dioxide + 1.15244 prot_G01434 + 3.0458 prot_G01614 => 2 H+, proton + 2 3-Phosphoglycerate + rubisco carboxylation/oxygenation constraint  (chloroplast)
   Genes: ATTaz_0_CG10760 and ATTaz_0_5G37880
   Rhea 23124, 23125; KEGG R00024; MetaNetX MNXR191185

44. RuBisCO (RBC_h_EXP_12), EC 4.1.1.39
   H2O, water + Ribulose 1,5-bisphosphate + CO2, carbon dioxide + 1.15461 prot_G01278 + 3.0458 prot_G01614 => 2 H+, proton + 2 3-Phosphoglycerate + rubisco carboxylation/oxygenation constraint  (chloroplast)
   Genes: ATTaz_0_CG10760 and ATTaz_0_5G37890
   Rhea 23124, 23125; KEGG R00024; MetaNetX MNXR191185

45. RuBisCO (RBC_h_EXP_13), EC 4.1.1.39
   H2O, water + Ribulose 1,5-bisphosphate + CO2, carbon dioxide + 1.14932 prot_G01348 + 3.0458 prot_G01614 => 2 H+, proton + 2 3-Phosphoglycerate + rubisco carboxylation/oxygenation constraint  (chloroplast)
   Genes: ATTaz_0_CG10760 and ATTaz_0_5G37900
   Rhea 23124, 23125; KEGG R00024; MetaNetX MNXR191185

46. RuBisCO (RBC_h_EXP_14), EC 4.1.1.39
   H2O, water + Ribulose 1,5-bisphosphate + CO2, carbon dioxide + 1.15244 prot_G01434 + 3.0458 prot_G01655 => 2 H+, proton + 2 3-Phosphoglycerate + rubisco carboxylation/oxygenation constraint  (chloroplast)
   Genes: ATTaz_0_CG10810 and ATTaz_0_5G37880
   Rhea 23124, 23125; KEGG R00024; MetaNetX MNXR191185

47. RuBisCO (RBC_h_EXP_15), EC 4.1.1.39
   H2O, water + Ribulose 1,5-bisphosphate + CO2, carbon dioxide + 1.15461 prot_G01278 + 3.0458 prot_G01655 => 2 H+, proton + 2 3-Phosphoglycerate + rubisco carboxylation/oxygenation constraint  (chloroplast)
   Genes: ATTaz_0_CG10810 and ATTaz_0_5G37890
   Rhea 23124, 23125; KEGG R00024; MetaNetX MNXR191185

48. RuBisCO (RBC_h_EXP_16), EC 4.1.1.39
   H2O, water + Ribulose 1,5-bisphosphate + CO2, carbon dioxide + 1.14932 prot_G01348 + 3.0458 prot_G01655 => 2 H+, proton + 2 3-Phosphoglycerate + rubisco carboxylation/oxygenation constraint  (chloroplast)
   Genes: ATTaz_0_CG10810 and ATTaz_0_5G37900
   Rhea 23124, 23125; KEGG R00024; MetaNetX MNXR191185

49. RuBisCO (RBC_h_EXP_2), EC 4.1.1.39
   H2O, water + Ribulose 1,5-bisphosphate + CO2, carbon dioxide + 1.14905 prot_G00312 + 3.0458 prot_G01677 => 2 H+, proton + 2 3-Phosphoglycerate + rubisco carboxylation/oxygenation constraint  (chloroplast)
   Genes: ATTaz_0_CG10660 and ATTaz_0_1G58910
   Rhea 23124, 23125; KEGG R00024; MetaNetX MNXR191185

50. RuBisCO (RBC_h_EXP_3), EC 4.1.1.39
   H2O, water + Ribulose 1,5-bisphosphate + CO2, carbon dioxide + 1.14905 prot_G00312 + 3.0458 prot_G01614 => 2 H+, proton + 2 3-Phosphoglycerate + rubisco carboxylation/oxygenation constraint  (chloroplast)
   Genes: ATTaz_0_CG10760 and ATTaz_0_1G58910
   Rhea 23124, 23125; KEGG R00024; MetaNetX MNXR191185

51. RuBisCO (RBC_h_EXP_4), EC 4.1.1.39
   H2O, water + Ribulose 1,5-bisphosphate + CO2, carbon dioxide + 1.14905 prot_G00312 + 3.0458 prot_G01655 => 2 H+, proton + 2 3-Phosphoglycerate + rubisco carboxylation/oxygenation constraint  (chloroplast)
   Genes: ATTaz_0_CG10810 and ATTaz_0_1G58910
   Rhea 23124, 23125; KEGG R00024; MetaNetX MNXR191185

52. RuBisCO (RBC_h_EXP_5), EC 4.1.1.39
   H2O, water + Ribulose 1,5-bisphosphate + CO2, carbon dioxide + 1.15244 prot_G01434 + 3.0458 prot_G01711 => 2 H+, proton + 2 3-Phosphoglycerate + rubisco carboxylation/oxygenation constraint  (chloroplast)
   Genes: ATTaz_0_CG10450 and ATTaz_0_5G37880
   Rhea 23124, 23125; KEGG R00024; MetaNetX MNXR191185

53. RuBisCO (RBC_h_EXP_6), EC 4.1.1.39
   H2O, water + Ribulose 1,5-bisphosphate + CO2, carbon dioxide + 1.15461 prot_G01278 + 3.0458 prot_G01711 => 2 H+, proton + 2 3-Phosphoglycerate + rubisco carboxylation/oxygenation constraint  (chloroplast)
   Genes: ATTaz_0_CG10450 and ATTaz_0_5G37890
   Rhea 23124, 23125; KEGG R00024; MetaNetX MNXR191185

54. RuBisCO (RBC_h_EXP_7), EC 4.1.1.39
   H2O, water + Ribulose 1,5-bisphosphate + CO2, carbon dioxide + 1.14932 prot_G01348 + 3.0458 prot_G01711 => 2 H+, proton + 2 3-Phosphoglycerate + rubisco carboxylation/oxygenation constraint  (chloroplast)
   Genes: ATTaz_0_CG10450 and ATTaz_0_5G37900
   Rhea 23124, 23125; KEGG R00024; MetaNetX MNXR191185

55. RuBisCO (RBC_h_EXP_8), EC 4.1.1.39
   H2O, water + Ribulose 1,5-bisphosphate + CO2, carbon dioxide + 1.15244 prot_G01434 + 3.0458 prot_G01677 => 2 H+, proton + 2 3-Phosphoglycerate + rubisco carboxylation/oxygenation constraint  (chloroplast)
   Genes: ATTaz_0_CG10660 and ATTaz_0_5G37880
   Rhea 23124, 23125; KEGG R00024; MetaNetX MNXR191185

56. RuBisCO (RBC_h_EXP_9), EC 4.1.1.39
   H2O, water + Ribulose 1,5-bisphosphate + CO2, carbon dioxide + 1.15461 prot_G01278 + 3.0458 prot_G01677 => 2 H+, proton + 2 3-Phosphoglycerate + rubisco carboxylation/oxygenation constraint  (chloroplast)
   Genes: ATTaz_0_CG10660 and ATTaz_0_5G37890
   Rhea 23124, 23125; KEGG R00024; MetaNetX MNXR191185

57. sedoheptulose 1,7-bisphosphate D-glyceraldehyde-3-phosphate-lyase (reversible) (R01829_REV_EXP_1), EC 4.1.2.13
   glycerone phosphate + Erythrose 4-phosphate + 1.22417 prot_G00495 => Sedoheptulose 1,7-bisphosphate  (chloroplast)
   Genes: ATTaz_0_2G10170
   Rhea 30167, 30168; KEGG R01829; MetaNetX MNXR146784

58. sedoheptulose 1,7-bisphosphate D-glyceraldehyde-3-phosphate-lyase (R01829_EXP_1), EC 4.1.2.13
   Sedoheptulose 1,7-bisphosphate + 3264.44 prot_G00495 => glycerone phosphate + Erythrose 4-phosphate  (chloroplast)
   Genes: ATTaz_0_2G10170
   Rhea 30167, 30168; KEGG R01829; MetaNetX MNXR146784

59. sedoheptulose 1,7-bisphosphate D-glyceraldehyde-3-phosphate-lyase (reversible) (R01829_REV_EXP_2), EC 4.1.2.13
   glycerone phosphate + Erythrose 4-phosphate + 1.24118 prot_G00479 => Sedoheptulose 1,7-bisphosphate  (chloroplast)
   Genes: ATTaz_0_2G21240
   Rhea 30167, 30168; KEGG R01829; MetaNetX MNXR146784

60. sedoheptulose 1,7-bisphosphate D-glyceraldehyde-3-phosphate-lyase (R01829_EXP_2), EC 4.1.2.13
   Sedoheptulose 1,7-bisphosphate + 3309.81 prot_G00479 => glycerone phosphate + Erythrose 4-phosphate  (chloroplast)
   Genes: ATTaz_0_2G21240
   Rhea 30167, 30168; KEGG R01829; MetaNetX MNXR146784

61. sedoheptulose 1,7-bisphosphate D-glyceraldehyde-3-phosphate-lyase (reversible) (R01829_REV_EXP_3), EC 4.1.2.13
   glycerone phosphate + Erythrose 4-phosphate + 1.24274 prot_G01180 => Sedoheptulose 1,7-bisphosphate  (chloroplast)
   Genes: ATTaz_0_4G45970
   Rhea 30167, 30168; KEGG R01829; MetaNetX MNXR146784

62. sedoheptulose 1,7-bisphosphate D-glyceraldehyde-3-phosphate-lyase (R01829_EXP_3), EC 4.1.2.13
   Sedoheptulose 1,7-bisphosphate + 3313.98 prot_G01180 => glycerone phosphate + Erythrose 4-phosphate  (chloroplast)
   Genes: ATTaz_0_4G45970
   Rhea 30167, 30168; KEGG R01829; MetaNetX MNXR146784

63. Sedoheptulose 1,7-bisphosphate 1-phosphohydrolase (R01845), EC 3.1.3.11, 3.1.3.37
   H2O, water + Sedoheptulose 1,7-bisphosphate + 2.33591 prot_G00818 => Orthophosphate + Sedoheptulose 7-phosphate  (chloroplast)
   Genes: ATTaz_0_3G51280
   Rhea 17461, 17462; KEGG R01845; MetaNetX MNXR146377

64. L-Aspartate:2-oxoglutarate aminotransferase (reversible) (R00355_REV_EXP_1), EC 2.6.1.1
   Glutamate + Oxaloacetate + 0.0205381 prot_G00450 => alpha-Ketoglutarate, 2-Oxoglutarate + Aspartate  (chloroplast)
   Genes: ATTaz_0_2G22020
   Rhea 21824, 21825; KEGG R00355; MetaNetX MNXR192556

65. L-Aspartate:2-oxoglutarate aminotransferase (R00355_EXP_1), EC 2.6.1.1
   alpha-Ketoglutarate, 2-Oxoglutarate + Aspartate + 0.0205381 prot_G00450 => Glutamate + Oxaloacetate  (chloroplast)
   Genes: ATTaz_0_2G22020
   Rhea 21824, 21825; KEGG R00355; MetaNetX MNXR192556

66. L-Aspartate:2-oxoglutarate aminotransferase (reversible) (R00355_REV_EXP_2), EC 2.6.1.1
   Glutamate + Oxaloacetate + 0.0206248 prot_G01188 => alpha-Ketoglutarate, 2-Oxoglutarate + Aspartate  (chloroplast)
   Genes: ATTaz_0_4G39050
   Rhea 21824, 21825; KEGG R00355; MetaNetX MNXR192556

67. L-Aspartate:2-oxoglutarate aminotransferase (R00355_EXP_2), EC 2.6.1.1
   alpha-Ketoglutarate, 2-Oxoglutarate + Aspartate + 0.0206248 prot_G01188 => Glutamate + Oxaloacetate  (chloroplast)
   Genes: ATTaz_0_4G39050
   Rhea 21824, 21825; KEGG R00355; MetaNetX MNXR192556